SRR9274652.asm1 (Gibbons-Lab/2021_microbiome_course_data): Redox Metabolism
Organism: an organism or community that the file does not name
5 reactions and 3 genes.
The model file names no subsystems; reactions are grouped by the subsystem or pathway that their identifiers have in BiGG, VMH, KEGG or MetaCyc, so a group may be only a fragment of its pathway.

reaction | equation | compartment | EC | gene rule | PMID
ALDD1: Aldehyde dehydrogenase  formaldehyde  NAD | Formaldehyde + H2O + Nicotinamide adenine dinucleotide → Formate + 2 H+ + Nicotinamide adenine dinucleotide - reduced | cytosol | 1.2.1.46 | k141_32_378 | -
FORMCOAL | ATP + Coenzyme A + Formate ⇌ AMP + Formyl-CoA(4-) + Diphosphate | cytosol | - | - | -
FCOAH2: Formyl coa hydrolase | Formyl-CoA(4-) + H2O → Coenzyme A + Formate + H+ | cytosol | 3.1.2.10 | k141_32_281 | -
CMCBTFL | Carboxymycobactin T (R=8 carbon, final carbon is carboxyl group) [cytosol] + Iron (Fe3+) [extracellular space] → Iron(III) chelated carboxymycobactin T (R=8 carbon, final carbon is carboxyl group) [cytosol] | several | - | k141_27_54 | -
CMCBTFU | Iron(III) chelated carboxymycobactin T (R=8 carbon, final carbon is carboxyl group) → Carboxymycobactin T (R=8 carbon, final carbon is carboxyl group) + Iron (Fe3+) + H+ | cytosol | - | k141_27_54 | -